Folate biosynthesis in Saccharomyces cerevisiae S288C
Subsystem of Model Exported from COBRA Toolbox (hongzhonglu/yeast_GEM_multi_omics_analysis), a genome-scale metabolic model of Saccharomyces cerevisiae S288C. It holds 11 reactions and 10 genes.

- chorismate + L-glutamine => 4-amino-4-deoxychorismate + L-glutamate in the cytoplasm. 4-amino-4-deoxychorismate synthase, encoded by ABZ1.
- 4-amino-4-deoxychorismate => 4-aminobenzoate + H+ + pyruvate in the cytoplasm. 4-aminobenzoate synthase, encoded by ABZ2.
- 7,8-dihydropteroate + ATP + L-glutamate => ADP + dihydrofolic acid + H+ + phosphate in the cytoplasm. dihydrofolate synthase, encoded by FOL3. MetaNetX ID curated (PR #220)
- dihydrofolic acid + H+ + NADPH => NADP(+) + THF in the cytoplasm. dihydrofolate reductase, encoded by DFR1.
- ATP + L-glutamate + THF <=> 5,6,7,8-tetrahydrofolyl-L-glutamic acid + ADP + H+ + phosphate in the cytoplasm. tetrahydrofolate:L-glutamate gamma-ligase (ADP-forming), encoded by RMA1 or MET7. MetaNetX ID curated (PR #220)
- 7,8-dihydroneopterin => 2-amino-6-(hydroxymethyl)-7,8-dihydropteridin-4-ol + glycolaldehyde in the cytoplasm. dihydroneopterin aldolase, encoded by FOL1.
- 2-amino-6-(hydroxymethyl)-7,8-dihydropteridin-4-ol + 4-aminobenzoate => 7,8-dihydropteroate + H2O in the cytoplasm. dihydropteroate synthase, encoded by FOL1. MetaNetX ID curated (PR #220)
- GTP + H2O => 7,8-dihydroneopterin 3'-triphosphate + formate + H+ in the cytoplasm. GTP cyclohydrolase I, encoded by FOL2.
- 7,8-dihydroneopterin 3'-triphosphate + 3 H2O => 7,8-dihydroneopterin + 2 H+ + 3 phosphate in the cytoplasm. alkaline phosphatase (dihydroneopterin), encoded by PHO8. MetaNetX ID curated (PR #220)
- 7,8-dihydroneopterin 3'-triphosphate + H2O => 7,8-dihydroneopterin 3'-phosphate + diphosphate + H+ in the cytoplasm. dihydroneopterin triphosphate pyrophosphatase, no gene assigned.
- 7,8-dihydroneopterin 3'-phosphate + H2O => 7,8-dihydroneopterin + phosphate in the cytoplasm. dihydroneopterin monophosphate dephosphorylase, encoded by GET3. MetaNetX ID curated (PR #220)

Genes: ABZ1, ABZ2, PHO8, DFR1, FOL3, FOL1, GET3, FOL2, RMA1, MET7